Beta-alanine metabolism in Escherichia coli KTE218
Subsystem of AGORA2 Escherichia coli KTE218, a genome-scale metabolic model of Escherichia coli KTE218, version 2.01. It holds 8 reactions and 18 genes.

reaction | equation | compartment | EC | gene rule | PMID
ABUTD: Aminobutyraldehyde Dehydrogenase | 4-Aminobutanal + H2O + NAD+ → 4-Aminobutanoate + 2 H+ + NADH | cytosol | 1.2.1.-, 1.2.1.19, 1.2.1.3 | (WP_000153502.1 or WP_001075697.1 or WP_000183973.1 or WP_000115964.1) or A17A_RS12275 or (WP_001289179.1 or A17A_RS02270 or WP_000799949.1) or A17A_RS12385 | -
ABUTR: 4-Aminobutyraldehyde:nad[c]+ oxidoreductase | 4-Aminobutanal + H2O + NADP+ ⇌ 4-Aminobutanoate + 2 H+ + NADPH | cytosol | 1.2.1.3 | WP_000153502.1 or WP_001075697.1 or WP_000183973.1 or WP_000115964.1 | -
ASP1DC: Aspartate 1-Decarboxylase | L-aspartate + H+ → beta-alanine + CO2 | cytosol | 4.1.1.11, 4.1.1.15 | 1181764.3.1009.peg | -
BAMHH: beta-Alanyl-N(pai)-methyl-L-histidine hydrolase | Anserine + H2O ⇌ 3-Methylhistidine + beta-alanine | cytosol | - | WP_000444545.1 | -
CEBALAOR: N-(D-1-carboxyethyl)-beta-alanine:NAD+ oxidoreductase(beta-alanine-forming) | beta-Alanopine + H2O + NAD+ ⇌ beta-alanine + H+ + NADH + Pyruvate | cytosol | - | A17A_RS18835 or WP_000624375.1 | -
NABALAAH: N-Acetyl-beta-alanine amidohydrolase | H2O + N-Acetyl-beta-alanine ⇌ Acetate + beta-alanine | cytosol | - | WP_001620276.1 or WP_001298321.1 or A17A_RS15880 | -
BACOAAL: beta-Alanyl-CoA cmmonia-lyase | beta-Alanyl-CoA ⇌ H+ + Ammonium + acryloyl-CoA(4-) | cytosol | - | A17A_RS21805 or WP_001230079.1 | -
BAMPPALDOX: Beta-Aminopropion Aldehyde:NAD+ Oxidoreductase | beta-Aminopropion aldehyde + H2O + NAD+ → beta-alanine + 2 H+ + NADH | cytosol | - | (WP_000153502.1 or WP_001075697.1 or WP_000115964.1 or WP_000183973.1) or A17A_RS12385 | -